1126011.4 (emmamglass/PATHGENN): Glycerolipid metabolism
Organism: Listeria monocytogenes 07PF0776
6 reactions and 18 genes.
The model file names no subsystems; reactions are grouped by the subsystem or pathway that their identifiers have in BiGG, VMH, KEGG or MetaCyc, so a group may be only a fragment of its pathway.
Gene identifiers with a prefix, such as spik:EXU85_12640, appear to be sequence matches in KEGG and can belong to other species.

- Glyceride + H2O <-> Carboxylic acid + H+ + Glycerol in the cytosol. Monoacylglycerol Acylhydrolase (EC 3.1.1.23, 3.1.1.79), encoded by spik:EXU85_12640 or ttz:FHG85_12130 or nwa:Nwat_1245 or thb:N186_08475 or ddh:Desde_0378.
- ATP + Glycerol <-> ADP + H+ + Glycerol-3-phosphate in the cytosol. ATP:glycerol 3-phosphotransferase (EC 2.7.1.30), encoded by lmf:LMOf2365_1055 or lmf:LMOf2365_1557.
- NAD + Glycerol <-> NADH + H+ + Glycerone in the cytosol. Glycerol:Nad+ 2-Oxidoreductase (EC 1.1.1.6), encoded by cbut:ATN24_08780 or lmo:lmo0344.
- Diglucosyl-diacylglycerol + Phosphatidylglycerol <-> Glycerophosphoglycoglycerolipid + 1,2-Diacyl-sn-glycerol in the cytosol. Phosphatidylglycerol:Membrane-Derived-Oligosaccharide-D-Glucose Glycerophosphotransferase (EC 2.7.8.20), encoded by orn:DV701_17895 or lmo:lmo0927 or coh:EAV92_22245.
- ATP + 1,2-Diacyl-sn-glycerol <-> 1,2-diacyl-sn-glycerol 3-phosphate + ADP + H+ in the cytosol. ATP:1,2-diacylglycerol 3-phosphotransferase (EC 2.7.1.107), encoded by bcn:Bcen_1660 or bcy:Bcer98_0300 or apr:Apre_0330 or bmur:ABE28_001040 or lmf:LMOf2365_1778.
- UDP-glucose + 1,2-Diacyl-sn-glycerol <-> Glcbeta1->3acyl2Gro + UDP in the cytosol. UDPglucose:1,2-diacylglycerol 3-D-glucosyltransferase (EC 2.4.1.157, 2.4.1.336), encoded by gob:Gobs_4704.